868129.3 (emmamglass/bacterialvaginosis_interactions): Lipopolysaccharide biosynthesis
Organism: Prevotella bivia DSM 20514
18 reactions and 18 genes.
The model file names no subsystems; reactions are grouped by the subsystem or pathway that their identifiers have in BiGG, VMH, KEGG or MetaCyc, so a group may be only a fragment of its pathway.
The model names genes by KEGG entries, such as pmz:HMPREF0659_A5656. These are probably homologs, not this organism's own genes.

1. 2-Dehydro-3-deoxy-D-octonate-8-phosphate, EC 2.5.1.55, 4.1.2.16
   H2O + Phosphoenolpyruvate + D-Arabinose5-phosphate => Phosphate + 3-Deoxy-D-manno-octulosonate8-phosphate  (cytosol)
   Genes: pmz:HMPREF0659_A5656

2. 3-Deoxy-Manno-Octulosonate-8-Phosphatase, EC 3.1.3.45
   3-Deoxy-D-manno-octulosonate8-phosphate + H2O => Phosphate + KDO  (cytosol)
   Genes: era:ERE_05920 or pje:CRM71_10990

3. CTP:3-deoxy-D-manno-octulosonate cytidylyltransferase, EC 2.7.7.38
   CTP + KDO => CMP-KDO + PPi + H+  (cytosol)
   Genes: pfus:ADJ77_08975 or lyj:FKV23_08795

4. Cmp-3-Deoxy-D-Manno-Oct-2-Ulosonate:(Kdo)-Lipid Iva 3-Deoxy-D-Manno-Oct-2-Ulosonate Transferase, EC 2.4.99.13
   KDO-lipid IV(A) + CMP-KDO <=> kdo2-lipid iva + CMP + H+  (cytosol)
   Genes: pfus:ADJ77_04995 or hhl:Halha_2401

5. LAUROYLACYLTRAN-RXN, EC 2.3.1.-, 2.3.1.241
   kdo2-lipid iva + Dodecanoyl-ACP <=> Lauroyl-KDO2-lipid IV(A) + ACP  (cytosol)
   Genes: pmz:HMPREF0659_A6393

6. Endotoxin Synthesis (myristoyl transferase), EC 2.3.1.-
   kdo2-lipid a + ACP <=> Lauroyl-KDO2-lipid IV(A) + Myristoyl-ACP  (cytosol)
   Genes: btrh:F543_17070

7. (3R)-3-Hydroxymyristoyl-[Acyl-Carrier Protein]:Udp-3-O-[(3R)-3-Hydroxymyristoyl]-Alpha-D-Glucosamine N-Acetyltransferase, EC 2.3.1.191
   UDP-2,3-bis(3-hydroxytetradecanoyl)glucosamine + ACP <=> UDP-3-O-(beta-hydroxymyristoyl)-D-glucosamine + HMA  (cytosol)
   Genes: pfus:ADJ77_02420 or dhy:DESAM_20948

8. LpxC deacetylase, EC 3.5.1.108
   UDP-3-O-(beta-hydroxymyristoyl)-N-acetylglucosamine + H2O <=> UDP-3-O-(beta-hydroxymyristoyl)-D-glucosamine + Acetate  (cytosol)
   Genes: pdn:HMPREF9137_0004

9. (R)-3-Hydroxytetradecanoly-[Acyl-Carrier-Protein]:Udp-N-Acetyl-Glucosamine 3-O-(3-Hydroxytetradecanoyl)Transferase, EC 2.3.1.129
   UDP-N-acetylglucosamine + H+ + HMA <=> UDP-3-O-(beta-hydroxymyristoyl)-N-acetylglucosamine + ACP  (cytosol)
   Genes: pmz:HMPREF0659_A5478 or pdt:Prede_0554

10. Cmp-3-Deoxy-D-Manno-Oct-2-Ulosonate:Lipid Iva 3-Deoxy-D-Manno-Oct-2-Ulosonate Transferase, EC 2.4.99.12
   Lipid IV(A) + CMP-KDO <=> KDO-lipid IV(A) + CMP + H+  (cytosol)
   Genes: pfus:ADJ77_04995 or hhl:Halha_2401

11. Udp-2,3-Diacylglucosamine Pyrophosphatase, EC 3.6.1.54
   H2O + UDP-2,3-bis(3-hydroxytetradecanoyl)glucosamine => 2 H+ + UMP + Lipid X  (cytosol)
   Genes: pdn:HMPREF9137_0320

12. Udp-2,3-Bis(3-Hydroxytetradecanoyl)Glucosamine:2,3-Bis-(3-Hydroxytetradecanoyl)-Alpha-D-Glucosaminyl-1-Phosphate 2,3-Bis(3-Hydroxytetradecanoyl)-Glucosaminyltransferase, EC 2.4.1.182
   UDP-2,3-bis(3-hydroxytetradecanoyl)glucosamine + Lipid X <=> Lipid A disaccharide + UDP  (cytosol)
   Genes: pmz:HMPREF0659_A6071 or bacc:BRDCF_p905

13. Lipid-A 4'-Kinase, EC 2.7.1.130
   ATP + Lipid A disaccharide <=> ADP + H+ + Lipid IV(A)  (cytosol)
   Genes: pje:CRM71_04145

14. D-Glycero-D-Manno-Heptose 7-Phosphate Aldose-Ketose-Isomerase, EC 5.3.1.28
   Sedoheptulose7-phosphate <=> D-Glycero-D-manno-heptose7-phosphate  (cytosol)

15. Atp:D-Glycero-Beta-D-Manno-Heptose 7-Phosphate 1-Phosphotransferase, EC 2.7.1.167
   D-Glycero-D-manno-heptose7-phosphate + ATP <=> D-Glycero-D-manno-heptose1-7-bisphosphate + ADP + H+  (cytosol)

16. D-Glycero-Beta-D-Manno-Heptose 1,7-Bisphosphate 7-Phosphohydrolase, EC 3.1.3.82
   H2O + D-Glycero-D-manno-heptose1-7-bisphosphate <=> Phosphate + D-Glycero-D-manno-heptose1-phosphate  (cytosol)

17. D-glycero-D-manno-hepose 1-phosphate adenyltransferase, EC 2.7.7.70
   D-Glycero-D-manno-heptose1-phosphate + ATP => ADP-D-glycero-D-manno-heptose + PPi  (cytosol)

18. ADP-D-glycero-D-manno-heptose 6-epimerase, EC 5.1.3.20
   ADP-D-glycero-D-manno-heptose <=> ADP-L-glycero-D-manno-heptose  (cytosol)